One subsystem of model_modified (SysBioChalmers/EnzymeConstrained_humanModels), a genome-scale metabolic model of Homo sapiens: 38 reactions and 11 genes.

1. Medium-Chain Acyl Coenzyme A Dehydrogenase, EC 1.3.8.7, 1.3.8.8, 1.3.8.9, 1.3.99.-
   FAD + heneicosanoyl-CoA -> (2E)-heneicosenoyl-CoA + FADH2  (mitochondria)
   Genes: ACADVL or ACADM or ACAD9

2. Enoyl Coenzyme A Hydratase, EC 4.2.1.17
   (2E)-heneicosenoyl-CoA + H2O -> 3-hydroxyheneicosanoyl-CoA  (mitochondria)
   Genes: HADHA and EHHADH and ECHS1

3. 3-Hydroxyacyl Coenzyme A Dehydrogenase, EC 1.1.1.35, 1.1.1.211
   3-hydroxyheneicosanoyl-CoA + NAD+ -> 3-oxoheneicosanoyl-CoA + H+ + NADH  (mitochondria)
   Genes: HSD17B10 and HADHA and HADH

4. Acetyl Coenzyme A C-Acyltransferase, EC 2.3.1.16, 1.1.1.211
   3-oxoheneicosanoyl-CoA + CoA -> acetyl-CoA + nonadecanoyl-CoA  (mitochondria)
   Genes: HADHA and HADHB and ACAA2

5. Medium-Chain Acyl Coenzyme A Dehydrogenase, EC 1.3.8.7, 1.3.8.8, 1.3.8.9, 1.3.99.-
   FAD + nonadecanoyl-CoA -> (2E)-nonadecenoyl-CoA + FADH2  (mitochondria)
   Genes: ACADVL or ACADM or ACAD9

6. Enoyl Coenzyme A Hydratase, EC 4.2.1.17
   (2E)-nonadecenoyl-CoA + H2O -> 3-hydroxynonadecanoyl-CoA  (mitochondria)
   Genes: HADHA and EHHADH and ECHS1

7. 3-Hydroxyacyl Coenzyme A Dehydrogenase, EC 1.1.1.35, 1.1.1.211
   3-hydroxynonadecanoyl-CoA + NAD+ -> 3-oxononadecanoyl-CoA + H+ + NADH  (mitochondria)
   Genes: HSD17B10 and HADHA and HADH

8. Acetyl Coenzyme A C-Acyltransferase, EC 2.3.1.16, 1.1.1.211
   3-oxononadecanoyl-CoA + CoA -> acetyl-CoA + heptadecanoyl-CoA  (mitochondria)
   Genes: HADHA and HADHB and ACAA2

9. Medium-Chain Acyl Coenzyme A Dehydrogenase, EC 1.3.8.7, 1.3.8.8, 1.3.8.9, 1.3.99.-
   FAD + heptadecanoyl-CoA -> (2E)-heptadecenoyl-CoA + FADH2  (mitochondria)
   Genes: ACADVL or ACADM or ACAD9

10. Enoyl Coenzyme A Hydratase, EC 4.2.1.17
   (2E)-heptadecenoyl-CoA + H2O -> 3-hydroxyheptadecanoyl-CoA  (mitochondria)
   Genes: HADHA and EHHADH and ECHS1

11. 3-Hydroxyacyl Coenzyme A Dehydrogenase, EC 1.1.1.35, 1.1.1.211
   3-hydroxyheptadecanoyl-CoA + NAD+ -> 3-oxoheptadecanoyl-CoA + H+ + NADH  (mitochondria)
   Genes: HSD17B10 and HADHA and HADH

12. Acetyl Coenzyme A C-Acyltransferase, EC 2.3.1.16, 1.1.1.211
   3-oxoheptadecanoyl-CoA + CoA -> acetyl-CoA + pentadecanoyl-CoA  (mitochondria)
   Genes: HADHA and HADHB and ACAA2

13. Medium-Chain Acyl Coenzyme A Dehydrogenase, EC 1.3.8.7, 1.3.8.8, 1.3.8.9, 1.3.99.-
   FAD + pentadecanoyl-CoA -> (2E)-pentadecenoyl-CoA + FADH2  (mitochondria)
   Genes: ACADVL or ACADM or ACAD9

14. Enoyl Coenzyme A Hydratase, EC 4.2.1.17
   (2E)-pentadecenoyl-CoA + H2O -> 3-hydroxypentadecanoyl-CoA  (mitochondria)
   Genes: HADHA and EHHADH and ECHS1

15. 3-Hydroxyacyl Coenzyme A Dehydrogenase, EC 1.1.1.35, 1.1.1.211
   3-hydroxypentadecanoyl-CoA + NAD+ -> 3-oxopentadecanoyl-CoA + H+ + NADH  (mitochondria)
   Genes: HSD17B10 and HADHA and HADH

16. Acetyl Coenzyme A C-Acyltransferase, EC 2.3.1.16, 1.1.1.211
   3-oxopentadecanoyl-CoA + CoA -> acetyl-CoA + tridecanoyl-CoA  (mitochondria)
   Genes: HADHA and HADHB and ACAA2

17. Medium-Chain Acyl Coenzyme A Dehydrogenase, EC 1.3.8.7, 1.3.8.8, 1.3.8.9, 1.3.99.-
   FAD + tridecanoyl-CoA -> (2E)-tridecenoyl-CoA + FADH2  (mitochondria)
   Genes: ACADVL or ACADM or ACAD9

18. Enoyl Coenzyme A Hydratase, EC 4.2.1.17
   (2E)-tridecenoyl-CoA + H2O -> 3-hydroxytridecanoyl-CoA  (mitochondria)
   Genes: HADHA and EHHADH and ECHS1

19. 3-Hydroxyacyl Coenzyme A Dehydrogenase, EC 1.1.1.35, 1.1.1.211
   3-hydroxytridecanoyl-CoA + NAD+ -> 3-oxotridecanoyl-CoA + H+ + NADH  (mitochondria)
   Genes: HSD17B10 and HADHA and HADH

20. Acetyl Coenzyme A C-Acyltransferase, EC 2.3.1.16, 1.1.1.211
   3-oxotridecanoyl-CoA + CoA -> acetyl-CoA + undecanoyl-CoA  (mitochondria)
   Genes: HADHA and HADHB and ACAA2

21. Medium-Chain Acyl Coenzyme A Dehydrogenase, EC 1.3.8.7, 1.3.99.-
   FAD + undecanoyl-CoA -> (2E)-undecenoyl-CoA + FADH2  (mitochondria)
   Genes: ACADM or ACAD9

22. Enoyl Coenzyme A Hydratase, EC 4.2.1.17
   (2E)-undecenoyl-CoA + H2O -> 3-hydroxyundecanoyl-CoA  (mitochondria)
   Genes: HADHA and EHHADH and ECHS1

23. 3-Hydroxyacyl Coenzyme A Dehydrogenase, EC 1.1.1.35, 1.1.1.211
   3-hydroxyundecanoyl-CoA + NAD+ -> 3-oxoundecanoyl-CoA + H+ + NADH  (mitochondria)
   Genes: HSD17B10 and HADHA and HADH

24. Acetyl Coenzyme A C-Acyltransferase, EC 2.3.1.16, 1.1.1.211
   3-oxoundecanoyl-CoA + CoA -> acetyl-CoA + nonanoyl-CoA  (mitochondria)
   Genes: HADHA and HADHB and ACAA2

25. Medium-Chain Acyl Coenzyme A Dehydrogenase, EC 1.3.8.7, 1.3.99.-
   FAD + nonanoyl-CoA -> (2E)-nonenoyl-CoA + FADH2  (mitochondria)
   Genes: ACADM or ACAD9

26. Enoyl Coenzyme A Hydratase, EC 4.2.1.17
   (2E)-nonenoyl-CoA + H2O -> 3-hydroxynonanoyl-CoA  (mitochondria)
   Genes: HADHA and EHHADH and ECHS1

27. 3-Hydroxyacyl Coenzyme A Dehydrogenase, EC 1.1.1.35, 1.1.1.211
   3-hydroxynonanoyl-CoA + NAD+ -> 3-oxononanoyl-CoA + H+ + NADH  (mitochondria)
   Genes: HSD17B10 and HADHA and HADH

28. Acetyl Coenzyme A C-Acyltransferase, EC 2.3.1.16, 1.1.1.211
   3-oxononanoyl-CoA + CoA -> acetyl-CoA + heptanoyl-CoA  (mitochondria)
   Genes: HADHA and HADHB and ACAA2

29. Medium-Chain Acyl Coenzyme A Dehydrogenase, EC 1.3.8.7, 1.3.99.-
   FAD + heptanoyl-CoA -> (2E)-heptenoyl-CoA + FADH2  (mitochondria)
   Genes: ACADM or ACAD9

30. Enoyl Coenzyme A Hydratase, EC 4.2.1.17
   (2E)-heptenoyl-CoA + H2O -> 3-hydroxyheptanoyl-CoA  (mitochondria)
   Genes: HADHA and EHHADH and ECHS1

31. 3-Hydroxyacyl Coenzyme A Dehydrogenase, EC 1.1.1.35, 1.1.1.211
   3-hydroxyheptanoyl-CoA + NAD+ -> 3-oxoheptanoyl-CoA + H+ + NADH  (mitochondria)
   Genes: HSD17B10 and HADHA and HADH

32. Acetyl Coenzyme A C-Acyltransferase, EC 2.3.1.16, 1.1.1.211
   3-oxoheptanoyl-CoA + CoA -> acetyl-CoA + pentanoyl-CoA  (mitochondria)
   Genes: HADHA and HADHB and ACAA2

33. 2-Methyl-Branched-Chain-Enoyl Coenzyme A Reductase, EC 1.3.8.5
   FAD + pentanoyl-CoA -> (2E)-pentenoyl-CoA + FADH2  (mitochondria)
   Genes: ACADSB

34. Enoyl Coenzyme A Hydratase, EC 4.2.1.17
   (2E)-pentenoyl-CoA + H2O -> 3-hydroxypentanoyl-CoA  (mitochondria)
   Genes: HADHA and EHHADH and ECHS1

35. 3-Hydroxyacyl Coenzyme A Dehydrogenase, EC 1.1.1.35, 1.1.1.211
   3-hydroxypentanoyl-CoA + NAD+ -> 3-oxopentanoyl-CoA + H+ + NADH  (mitochondria)
   Genes: HSD17B10 and HADHA and HADH

36. Acetyl Coenzyme A C-Acyltransferase, EC 2.3.1.16, 1.1.1.211
   3-oxopentanoyl-CoA + CoA -> acetyl-CoA + propanoyl-CoA  (mitochondria)
   Genes: HADHA and HADHB and ACAA2

37. HMR 3396
   (10Z)-heptadecenoyl-CoA + 7 CoA + 6 FAD + 7 H2O + 7 NAD+ -> 7 acetyl-CoA + 6 FADH2 + 7 H+ + 7 NADH + propanoyl-CoA  (mitochondria)

38. HMR 3397
   9-heptadecenoyl-CoA + 7 CoA + 6 FAD + 7 H2O + 7 NAD+ -> 7 acetyl-CoA + 6 FADH2 + 7 H+ + 7 NADH + propanoyl-CoA  (mitochondria)

Subsystem: Beta oxidation of odd-chain fatty acids (mitochondrial)